Pathway: Propanoate metabolism - Streptococcus suis D9 (serotype 7)
KEGG pathway ssq00640
Organism: Streptococcus suis D9 (serotype 7) (Prokaryotes > Bacteria > Bacilli > Streptococcus)
Genes are placed on KEGG's reference pathway by orthology. The organism may not use every step.
Class: Metabolism > Carbohydrate metabolism

Reactions:
Oxaloacetate + Propanoyl-CoA <=> 2-Methylcitrate. 2-Methylcitrate + CoA <=> Propanoyl-CoA + Oxaloacetate + H2O (R00931, EC 2.3.3.5). Catalysed by 2-methylcitrate synthase: citZ (SSUD9_1362).
(Z)-But-2-ene-1,2,3-tricarboxylate <=> (2S,3R)-3-Hydroxybutane-1,2,3-tricarboxylate. (2S,3R)-3-Hydroxybutane-1,2,3-tricarboxylate <=> (Z)-But-2-ene-1,2,3-tricarboxylate + H2O (R04425, EC 4.2.1.99). Catalysed by aconitate hydratase A / 2-methylisocitrate dehydratase: acnA (SSUD9_1363).
Propanoyl phosphate <=> Propanoyl-CoA. Propanoyl-CoA + Orthophosphate <=> Propanoyl phosphate + CoA (R00921, EC 2.3.1.8). Catalysed by phosphate acetyltransferase: eutD (SSUD9_1236).
2-Oxobutanoate <=> Propanoyl-CoA. 2-Oxobutanoate + CoA <=> Propanoyl-CoA + Formate (R06987, EC 2.3.1.54). Catalysed by formate C-acetyltransferase: pfl (SSUD9_0205).
Enzyme N6-(dihydrolipoyl)lysine => Enzyme N6-(lipoyl)lysine. Enzyme N6-(dihydrolipoyl)lysine + NAD+ <=> Enzyme N6-(lipoyl)lysine + NADH + H+ (R07618, EC 1.8.1.4). Catalysed by dihydrolipoyl dehydrogenase: acoL (SSUD9_1863).
Propanoate <=> Propanoyl phosphate. ATP + Propanoate <=> ADP + Propanoyl phosphate (R01353, EC 2.7.2.1). Catalysed by acetate kinase: ackA (SSUD9_0143).
Acetyl-CoA => Malonyl-CoA. ATP + Acetyl-CoA + HCO3- <=> ADP + Orthophosphate + Malonyl-CoA (R00742, EC 6.4.1.2). Catalysed by acetyl-CoA carboxylase, biotin carboxylase subunit: accC (SSUD9_1805); acetyl-CoA carboxylase carboxyl transferase subunit alpha: accA (SSUD9_1803); acetyl-CoA carboxylase carboxyl transferase subunit beta: accD (SSUD9_1804); acetyl-CoA carboxylase biotin carboxyl carrier protein: fabE (SSUD9_1807).
2-Hydroxybutanoic acid <=> 2-Oxobutanoate. 2-Hydroxybutanoic acid + NAD+ <=> 2-Oxobutanoate + NADH + H+ (R01000, EC 1.1.1.27). Catalysed by L-lactate dehydrogenase: ldh (SSUD9_1250).
Hydroxyacetone => Propane-1,2-diol. Propane-1,2-diol + NAD+ <=> Hydroxyacetone + NADH + H+ (R10717, EC 1.1.1.6). Catalysed by glycerol dehydrogenase: gldA (SSUD9_0884).
(S)-Lactaldehyde <=> Methylglyoxal. (S)-Lactaldehyde + NAD+ <=> Methylglyoxal + NADH + H+ (R10715, EC 1.1.1.6). Catalysed by glycerol dehydrogenase: gldA.
